Glycerophospholipid metabolism in Parabacteroides distasonis ATCC 8503 (part 1 of 2)
Subsystem of AGORA2 Parabacteroides distasonis ATCC 8503, a genome-scale metabolic model of Parabacteroides distasonis ATCC 8503, version 2.01. It holds 196 reactions and 21 genes.
Reactions are grouped by the subsystem they have in other AGORA2 strains.

1. anteisoheptadecanoyl-UDP-glucosyltransferase (monoglucosyl) (AIHDUDPMG)
   1,2-Dianteisoheptadecanoyl-sn-glycerol + UDPglucose ⇌ H+ + Monoglucosyl-1,2 dianteisoheptadecanoylglycerol + UDP  (cytoplasm)
   Genes: 435591.18.peg.1875

2. anteisoheptadecanoyl-UDP-glucosyltransferase (diglucosyl) (AIHDUPDG)
   Monoglucosyl-1,2 dianteisoheptadecanoylglycerol + UDPglucose ⇌ Diglucosyl-1,2 dianteisoheptadecanoylglycerol + H+ + UDP  (cytoplasm)
   Genes: 435591.18.peg.1875

3. 14-methyl-hexa-decanoyl-ACP[acyl-carrier-protein] transferase (AIHPDCOATA), EC 2.3.1.180
   14-methyl-hexa-decanoyl-ACP + CoA ⇌ acyl carrier protein + fa12coa,Anteiso-C17:0 CoA Anteisoheptadecanoyl-CoA  (cytoplasm)
   Genes: 435591.18.peg.1801

4. 2-methylbutanoyl-CoA[acyl-carrier-protein] transferase (2MBCOATA), EC 2.3.1.180
   2-methylbutanoyl-CoA(4-) + acyl carrier protein ⇌ 2-methylbutanoyl-ACP,2-methylbutyryl-ACP + CoA  (cytoplasm)
   Genes: 435591.18.peg.1801

5. 12-methyl-tetra-decanoyl-ACP[acyl-carrier-protein] transferase (AIPDCOATA), EC 2.3.1.180
   12-methyl-tetra-decanoyl-ACP + CoA ⇌ acyl carrier protein + fa4coa,Anteiso-C15:0 CoA Anteisopentadecanoyl-CoA  (cytoplasm)
   Genes: 435591.18.peg.1801

6. 2-methylpropionyl-CoA[acyl-carrier-protein] transferase (IBCOATA), EC 2.3.1.180
   acyl carrier protein + isobutyryl-CoA(4-) ⇌ 2-methylpropionyl-ACP,isobutyryl-ACP + CoA  (cytoplasm)
   Genes: 435591.18.peg.1801

7. 14-methyl-pentadecanoyl-ACP[acyl-carrier-protein] transferase (IHDCOATA), EC 2.3.1.180
   14-methyl-pentadecanoyl-ACP + CoA ⇌ acyl carrier protein + fa6coa,Iso-C16:0 CoA Isohexadecanoyl-CoA  (cytoplasm)
   Genes: 435591.18.peg.1801

8. 15-methyl-hexa-decanoyl-ACP[acyl-carrier-protein] transferase (IHPDCOATA), EC 2.3.1.180
   15-methyl-hexa-decanoyl-ACP + CoA ⇌ acyl carrier protein + fa11coa, Iso-C17:0 CoA Isoheptadecanoyl-CoA  (cytoplasm)
   Genes: 435591.18.peg.1801

9. 13-methyl-tetra-decanoyl-ACP[acyl-carrier-protein] transferase (IPDCOATA), EC 2.3.1.180
   13-methyl-tetra-decanoyl-ACP + CoA ⇌ acyl carrier protein + fa3coa,Iso-C15:0 CoA Isopentadecanoyl-CoA  (cytoplasm)
   Genes: 435591.18.peg.1801

10. 12-methyl-tridecanoyl-ACP[acyl-carrier-protein] transferase (ITDCOATA), EC 2.3.1.180
   12-methyl-tridecanoyl-ACP + CoA ⇌ acyl carrier protein + fa1coa,Iso-C14:0 CoA Isotetradecanoyl-CoA  (cytoplasm)
   Genes: 435591.18.peg.1801

11. 3-methylbutanoyl-CoA[acyl-carrier-protein] transferase (IVCOATA), EC 2.3.1.180
   acyl carrier protein + Isovaleryl-CoA ⇌ 3-methylbutanoyl-ACP,isovaleryl-ACP + CoA  (cytoplasm)
   Genes: 435591.18.peg.1801

12. hexadecanoyl-ACP[acyl-carrier-protein] transferase (PMTCOATA), EC 2.3.1.180
   CoA + Palmitoyl-ACP (n-C16:0ACP) ⇌ acyl carrier protein + Palmitoyl-CoA (n-C16:0CoA)  (cytoplasm)
   Genes: 435591.18.peg.1801

13. stearyl-ACP[acyl-carrier-protein] transferase (STCOATA), EC 2.3.1.180
   CoA + Octadecanoyl-ACP (n-C18:0ACP) ⇌ acyl carrier protein + Stearoyl-CoA (n-C18:0CoA)  (cytoplasm)
   Genes: 435591.18.peg.1801

14. tetradecanoyl-ACP[acyl-carrier-protein] transferase (TDCOATA), EC 2.3.1.180
   CoA + Myristoyl-ACP (n-C14:0ACP) ⇌ acyl carrier protein + Tetradecanoyl-CoA (n-C14:0CoA)  (cytoplasm)
   Genes: 435591.18.peg.1801

15. myristoyl-1-acylglycerol-3-phosphate O-acyltransferase (ACOAAGPAT140), EC 2.3.1.51
   1-tetradecanoyl-sn-glycerol 3-phosphate + Tetradecanoyl-CoA (n-C14:0CoA) → CoA + 1,2-ditetradecanoyl-sn-glycerol 3-phosphate  (cytoplasm)
   Genes: 435591.18.peg.2367

16. CDP-diacylglycerol synthetase (n-C14:0) (DASYN140), EC 2.7.7.41
   CTP + H+ + 1,2-ditetradecanoyl-sn-glycerol 3-phosphate → CDP-1,2-ditetradecanoylglycerol + Diphosphate  (cytoplasm)
   Genes: 435591.18.peg.1886

17. Phosphatidylserine syntase (n-C14:0) (PSSA140), EC 2.7.8.8
   CDP-1,2-ditetradecanoylglycerol + L-serine → CMP + H+ + phosphatidylserine (ditetradecanoyl, n-C14:0)  (cytoplasm)
   Genes: 435591.18.peg.2606

18. Phosphatidylserine decarboxylase (n-C14:0) (PSD140), EC 4.1.1.65
   H+ + phosphatidylserine (ditetradecanoyl, n-C14:0) → CO2 + phosphatidylethanolamine (ditetradecanoyl, n-C14:0)  (cytoplasm)
   Genes: 435591.18.peg.2607

19. Phospholipase A1 (phosphatidylethanolamine, n-C14:0) (PLIPA1E140), EC 3.1.1.32
   H2O + phosphatidylethanolamine (ditetradecanoyl, n-C14:0) → 2-Acyl-sn-glycero-3-phosphoethanolamine (n-C14:0) + H+ + tetradecanoate (n-C14:0)  (cytoplasm)
   Genes: 435591.18.peg.72

20. Lysophospholipase L2 (2-acylglycerophosphoethanolamine, n-C14:0) (LPLIPAL2E140), EC 3.1.1.5
   2-Acyl-sn-glycero-3-phosphoethanolamine (n-C14:0) + H2O → sn-Glycero-3-phosphoethanolamine + H+ + tetradecanoate (n-C14:0)  (cytoplasm)
   Genes: 435591.18.peg.2365

21. Glycerophosphodiester phosphodiesterase (Glycerophosphoethanolamine) (GPDDA2), EC 3.1.4.46
   sn-Glycero-3-phosphoethanolamine + H2O → Ethanolamine + Glycerol 3-phosphate + H+  (cytoplasm)
   Genes: 435591.18.peg.399 or 435591.18.peg.4004

22. glycerol-3-phosphate acyltransferase (C18:0) (G3PAT180), EC 2.3.1.15
   Glycerol 3-phosphate + Octadecanoyl-ACP (n-C18:0ACP) → 1-octadecanoyl-sn-glycerol 3-phosphate + acyl carrier protein  (cytoplasm)

23. stearoyl-1-acylglycerol-3-phosphate O-acyltransferase (ACOAAGPAT180), EC 2.3.1.51
   1-octadecanoyl-sn-glycerol 3-phosphate + Stearoyl-CoA (n-C18:0CoA) → CoA + 1,2-dioctadecanoyl-sn-glycerol 3-phosphate  (cytoplasm)
   Genes: 435591.18.peg.2367

24. CDP-diacylglycerol synthetase (n-C18:0) (DASYN180), EC 2.7.7.41
   CTP + H+ + 1,2-dioctadecanoyl-sn-glycerol 3-phosphate → CDP-1,2-dioctadecanoylglycerol + Diphosphate  (cytoplasm)
   Genes: 435591.18.peg.1886

25. Phosphatidylglycerol synthase (n-C18:0) (PGSA180), EC 2.7.8.5
   CDP-1,2-dioctadecanoylglycerol + Glycerol 3-phosphate → CMP + H+ + Phosphatidylglycerophosphate (dioctadecanoyl, n-C18:0)  (cytoplasm)

26. phosphatidylglycerol phosphate phosphatase (n-C18:0) (PGPP180), EC 3.1.3.27
   H2O + Phosphatidylglycerophosphate (dioctadecanoyl, n-C18:0) → Phosphatidylglycerol (dioctadecanoyl, n-C18:0) + phosphate  (cytoplasm)

27. stearoyl-cardiolipin synthase (CLPNS180), EC 2.7.8.-
   2 Phosphatidylglycerol (dioctadecanoyl, n-C18:0) ⇌ cardiolipin (tetraoctadecanoyl, n-C18:0) + Glycerol  (cytoplasm)
   Genes: 435591.18.peg.2538

28. myristoyl-cardiolipin synthase (CLPNS140), EC 2.7.8.-
   2 Phosphatidylglycerol (ditetradecanoyl, n-C14:0) ⇌ cardiolipin (tetratetradecanoyl, n-C14:0) + Glycerol  (cytoplasm)
   Genes: 435591.18.peg.2538

29. palmitoyl-cardiolipin synthase (CLPNS160), EC 2.7.8.-
   2 Phosphatidylglycerol (dihexadecanoyl, n-C16:0) ⇌ cardiolipin (tetrahexadecanoyl, n-C16:0) + Glycerol  (cytoplasm)
   Genes: 435591.18.peg.2538

30. anteisopentadecanoyl-cardiolipin synthase (CLPNSAI15), EC 2.7.8.-
   2 Phosphatidylglycerol (12-methyl-tetradecanoyl, anteiso-C15) ⇌ cardiolipin (12-methyl-tetradecanoyl, anteiso-C15) + Glycerol  (cytoplasm)
   Genes: 435591.18.peg.2538

31. anteisoheptadecanoyl-cardiolipin synthase (CLPNSAI17), EC 2.7.8.-
   2 Phosphatidylglycerol (14-methyl-hexadecanoyl, anteiso-C17) ⇌ cardiolipin (14-methyl-hexadecanoyl, anteiso-C17) + Glycerol  (cytoplasm)
   Genes: 435591.18.peg.2538

32. isotetradecanoyl-cardiolipin synthase (CLPNSI14), EC 2.7.8.-
   2 Phosphatidylglycerol (12-methyltridecanoyl, iso-C14) ⇌ cardiolipin (12-methyl-tridecanoyl, iso-C14) + Glycerol  (cytoplasm)
   Genes: 435591.18.peg.2538

33. isopentadecanoyl-cardiolipin synthase (CLPNSI15), EC 2.7.8.-
   2 Phosphatidylglycerol (13-methyltetradecanoyl, iso-C15) ⇌ cardiolipin (13-methyl-tetradecanoyl, iso-C15) + Glycerol  (cytoplasm)
   Genes: 435591.18.peg.2538

34. isohexadecanoyl-cardiolipin synthase (CLPNSI16), EC 2.7.8.-
   2 Phosphatidylglycerol (14-methylpentadecanoyl, iso-C16) ⇌ cardiolipin (14-methyl-pentadecanoyl, iso-C16) + Glycerol  (cytoplasm)
   Genes: 435591.18.peg.2538

35. isoheptadecanoyl-cardiolipin synthase (CLPNSI17), EC 2.7.8.-
   2 Phosphatidylglycerol (15-methyl-hexadecanoyl, iso-C17) ⇌ cardiolipin (15-methyl-hexadecanoyl, iso-C17) + Glycerol  (cytoplasm)
   Genes: 435591.18.peg.2538

36. Glycerol Kinase (GLYK), EC 2.7.1.30
   ATP + Glycerol → ADP + Glycerol 3-phosphate + H+  (cytoplasm)
   Genes: 435591.18.peg.1851

37. anteisoheptadecanoyl-glycerol-3-phosphate O-acyltransferase (G3PATAI17), EC 2.3.1.15
   fa12coa,Anteiso-C17:0 CoA Anteisoheptadecanoyl-CoA + Glycerol 3-phosphate → 1-anteisoheptadecanoyl-sn-glycerol 3-phosphate (14-methyl-hexadecanoyl, anteiso-C17) + CoA  (cytoplasm)

38. anteisoheptadecanoyl-1-acylglycerol-3-phosphate O-acyltransferase (ACOAAGPATAI17), EC 2.3.1.51
   1-anteisoheptadecanoyl-sn-glycerol 3-phosphate (14-methyl-hexadecanoyl, anteiso-C17) + fa12coa,Anteiso-C17:0 CoA Anteisoheptadecanoyl-CoA → CoA + 1,2-dianteisoheptadecanoyl-sn-glycerol 3-phosphate (14-methyl-hexadecanoyl, anteiso-C17)  (cytoplasm)
   Genes: 435591.18.peg.2367

39. anteisoheptadecanoyl-phosphatidate cytidylyltransferase (DASYNAI17), EC 2.7.7.41
   CTP + H+ + 1,2-dianteisoheptadecanoyl-sn-glycerol 3-phosphate (14-methyl-hexadecanoyl, anteiso-C17) → CDP-1,2-dianteisoheptadecanoylglycerol (14-methyl-hexadecanoyl, anteiso-C17) + Diphosphate  (cytoplasm)
   Genes: 435591.18.peg.1886

40. anteisoheptadecanoyl-CDPdiacylglycerolsn-glycerol-3-phosphate 3-phosphatidyltransferase (PGSAAI17), EC 2.7.8.5
   CDP-1,2-dianteisoheptadecanoylglycerol (14-methyl-hexadecanoyl, anteiso-C17) + Glycerol 3-phosphate → CMP + H+ + Phosphatidylglycerophosphate (14-methyl-hexadecanoyl, anteiso-C17)  (cytoplasm)

41. anteisoheptadecanoyl-Phosphatidylglycerophosphate phosphohydrolase (PGPPAI17), EC 3.1.3.27
   H2O + Phosphatidylglycerophosphate (14-methyl-hexadecanoyl, anteiso-C17) → Phosphatidylglycerol (14-methyl-hexadecanoyl, anteiso-C17) + phosphate  (cytoplasm)

42. anteisoheptadecanoyl-CDPdiacylglycerol-serine O-phosphatidyltransferase (PSSAAI17), EC 2.7.8.8
   CDP-1,2-dianteisoheptadecanoylglycerol (14-methyl-hexadecanoyl, anteiso-C17) + L-serine → CMP + H+ + Phosphatidylserine (14-methyl-hexadecanoyl, anteiso-C17)  (cytoplasm)
   Genes: 435591.18.peg.2606

43. anteisoheptadecanoyl-phosphatidylserine decarboxylase (PSDAI17), EC 4.1.1.65
   H+ + Phosphatidylserine (14-methyl-hexadecanoyl, anteiso-C17) → CO2 + Phosphatidylethanolamine (14-methyl-hexadecanoyl, anteiso-C17)  (cytoplasm)
   Genes: 435591.18.peg.2607

44. isoheptadecanoyl-glycerol-3-phosphate O-acyltransferase (G3PATI17), EC 2.3.1.15
   Glycerol 3-phosphate + fa11coa, Iso-C17:0 CoA Isoheptadecanoyl-CoA → 1-isoheptadecanoyl-sn-glycerol 3-phosphate (15-methyl-hexadecanoyl, iso-C17) + CoA  (cytoplasm)

45. isoheptadecanoyl-1-acylglycerol-3-phosphate O-acyltransferase (ACOAAGPATI17), EC 2.3.1.51
   1-isoheptadecanoyl-sn-glycerol 3-phosphate (15-methyl-hexadecanoyl, iso-C17) + fa11coa, Iso-C17:0 CoA Isoheptadecanoyl-CoA → CoA + 1,2-diisoheptadecanoyl-sn-glycerol 3-phosphate (15-methyl-hexadecanoyl, iso-C17)  (cytoplasm)
   Genes: 435591.18.peg.2367

46. isoheptadecanoyl-phosphatidate cytidylyltransferase (DASYNI17), EC 2.7.7.41
   CTP + H+ + 1,2-diisoheptadecanoyl-sn-glycerol 3-phosphate (15-methyl-hexadecanoyl, iso-C17) → CDP-1,2-diisoheptadecanoylglycerol (15-methyl-hexadecanoyl, iso-C17) + Diphosphate  (cytoplasm)
   Genes: 435591.18.peg.1886

47. isoheptadecanoyl-CDPdiacylglycerolsn-glycerol-3-phosphate 3-phosphatidyltransferase (PGSAI17), EC 2.7.8.5
   CDP-1,2-diisoheptadecanoylglycerol (15-methyl-hexadecanoyl, iso-C17) + Glycerol 3-phosphate → CMP + H+ + Phosphatidylglycerophosphate (15-methyl-hexadecanoyl, iso-C17)  (cytoplasm)

48. isoheptadecanoyl-Phosphatidylglycerophosphate phosphohydrolase (PGPPI17), EC 3.1.3.27
   H2O + Phosphatidylglycerophosphate (15-methyl-hexadecanoyl, iso-C17) → Phosphatidylglycerol (15-methyl-hexadecanoyl, iso-C17) + phosphate  (cytoplasm)

49. isoheptadecanoyl-CDPdiacylglycerol-serine O-phosphatidyltransferase (PSSAI17), EC 2.7.8.8
   CDP-1,2-diisoheptadecanoylglycerol (15-methyl-hexadecanoyl, iso-C17) + L-serine → CMP + H+ + Phosphatidylserine (15-methyl-hexadecanoyl, iso-C17)  (cytoplasm)
   Genes: 435591.18.peg.2606

50. isoheptadecanoyl-phosphatidylserine decarboxylase (PSDI17), EC 4.1.1.65
   H+ + Phosphatidylserine (15-methyl-hexadecanoyl, iso-C17) → CO2 + Phosphatidylethanolamine (15-methyl-hexadecanoyl, iso-C17)  (cytoplasm)
   Genes: 435591.18.peg.2607

51. glycerol-3-phosphate cytidylyltransferase (G3PCT), EC 2.7.7.39
   CTP + Glycerol 3-phosphate + H+ → CDPglycerol + Diphosphate  (cytoplasm)
   Genes: 435591.18.peg.184

52. Glycerol-3-Phosphate Dehydrogenase (NAD) (G3PD1), EC 1.1.1.94
   Glycerol 3-phosphate + NAD+ ⇌ Dihydroxyacetone phosphate + H+ + NADH  (cytoplasm)
   Genes: 435591.18.peg.145

53. Alkaline Phosphatase (ALKP), EC 3.1.3.1
   Dihydroxyacetone phosphate + H2O → glycerone + phosphate  (cytoplasm)
   Genes: 435591.18.peg.3224 or 435591.18.peg.484 or 435591.18.peg.928 or 435591.18.peg.3226

54. dihydroxyacetone kinase (DHAK), EC 2.7.1.29
   ATP + glycerone → ADP + Dihydroxyacetone phosphate + H+  (cytoplasm)
   Genes: 435591.18.peg.631 or 435591.18.peg.630

55. glycerol-3-phosphate dehydrogenase (NADP) (G3PD2), EC 1.1.1.94
   Glycerol 3-phosphate + NADP+ → Dihydroxyacetone phosphate + H+ + NADPH  (cytoplasm)
   Genes: 435591.18.peg.145

56. Phospholipase A1 (phosphatidylglycerol, n-C18:0) (PLIPA1G180), EC 3.1.1.32
   H2O + Phosphatidylglycerol (dioctadecanoyl, n-C18:0) → 2-Acyl-sn-glycero-3-phosphoglycerol (n-C18:0) + H+ + octadecanoate (n-C18:0)  (cytoplasm)
   Genes: 435591.18.peg.72

57. Lysophospholipase L2 (2-acylglycerophosphoglycerol, n-C18:0) (LPLIPAL2G180), EC 3.1.1.5
   2-Acyl-sn-glycero-3-phosphoglycerol (n-C18:0) + H2O → Glycerophosphoglycerol + H+ + octadecanoate (n-C18:0)  (cytoplasm)
   Genes: 435591.18.peg.2365

58. Glycerophosphodiester phosphodiesterase (Glycerophosphoglycerol) (GPDDA4), EC 3.1.4.46
   Glycerophosphoglycerol + H2O → Glycerol 3-phosphate + Glycerol + H+  (cytoplasm)
   Genes: 435591.18.peg.399 or 435591.18.peg.4004

59. Phospholipase A1 (phosphatidylethanolamine, n-C18:0), reversed (PLIPA1E180rev), EC 3.1.1.32
   2-Acyl-sn-glycero-3-phosphoethanolamine (n-C18:0) + H+ + octadecanoate (n-C18:0) → H2O + phosphatidylethanolamine (dioctadecanoyl, n-C18:0)  (cytoplasm)
   Genes: 435591.18.peg.72

60. Phospholipase A2 (phosphatidylethanolamine, n-C18:0) (PLIPA2E180), EC 3.1.1.4
   H2O + phosphatidylethanolamine (dioctadecanoyl, n-C18:0) → 1-Acyl-sn-glycero-3-phosphoethanolamine (n-C18:0) + H+ + octadecanoate (n-C18:0)  (cytoplasm)
   Genes: 435591.18.peg.72

61. Lysophospholipase L1 (2-acylglycerophosphoethanolamine, n-C18:0) (LPLIPAL1E180), EC 3.1.1.5
   1-Acyl-sn-glycero-3-phosphoethanolamine (n-C18:0) + H2O → sn-Glycero-3-phosphoethanolamine + H+ + octadecanoate (n-C18:0)  (cytoplasm)
   Genes: 435591.18.peg.2365

62. Phospholipase A2 (phosphatidylglycerol, n-C18:0) (PLIPA2G180), EC 3.1.1.4
   H2O + Phosphatidylglycerol (dioctadecanoyl, n-C18:0) → 1-Acyl-sn-glycero-3-phosphoglycerol (n-C18:0) + H+ + octadecanoate (n-C18:0)  (cytoplasm)
   Genes: 435591.18.peg.72

63. Lysophospholipase L1 (2-acylglycerophosphoglycerol, n-C18:0) (LPLIPAL1G180), EC 3.1.1.5
   1-Acyl-sn-glycero-3-phosphoglycerol (n-C18:0) + H2O → Glycerophosphoglycerol + H+ + octadecanoate (n-C18:0)  (cytoplasm)
   Genes: 435591.18.peg.2365

64. Phosphatidylserine syntase (n-C18:0) (PSSA180), EC 2.7.8.8
   CDP-1,2-dioctadecanoylglycerol + L-serine → CMP + H+ + phosphatidylserine (dioctadecanoyl, n-C18:0)  (cytoplasm)
   Genes: 435591.18.peg.2606

65. Phosphatidylserine decarboxylase (n-C18:0) (PSD180), EC 4.1.1.65
   H+ + phosphatidylserine (dioctadecanoyl, n-C18:0) → CO2 + phosphatidylethanolamine (dioctadecanoyl, n-C18:0)  (cytoplasm)
   Genes: 435591.18.peg.2607

66. Phospholipase A1 (phosphatidate, n-C18:0) (PLIPA1A180), EC 3.1.1.32
   H2O + 1,2-dioctadecanoyl-sn-glycerol 3-phosphate → 2-octadecanoyl-sn-glycerol 3-phosphate + octadecanoate (n-C18:0)  (cytoplasm)
   Genes: 435591.18.peg.72

67. Lysophospholipase L2 (2-acylglycerophosphotidate, n-C18:0) (LPLIPAL2A180), EC 3.1.1.5
   2-octadecanoyl-sn-glycerol 3-phosphate + H2O → Glycerol 3-phosphate + 2 H+ + octadecanoate (n-C18:0)  (cytoplasm)
   Genes: 435591.18.peg.2365

68. Phospholipase A2 (phosphatidate, n-C18:0) (PLIPA2A180), EC 3.1.1.4
   H2O + 1,2-dioctadecanoyl-sn-glycerol 3-phosphate → 1-octadecanoyl-sn-glycerol 3-phosphate + H+ + octadecanoate (n-C18:0)  (cytoplasm)
   Genes: 435591.18.peg.72

69. 1-octadecanoyl-sn-glycerol 3-phosphate O-acyltransferase (n-C18:0) (AGPAT180), EC 2.3.1.51
   1-octadecanoyl-sn-glycerol 3-phosphate + Octadecanoyl-ACP (n-C18:0ACP) → acyl carrier protein + 1,2-dioctadecanoyl-sn-glycerol 3-phosphate  (cytoplasm)
   Genes: 435591.18.peg.2367

70. Lysophospholipase L1 (2-acylglycerophosphotidate, n-C18:0) (LPLIPAL1A180), EC 3.1.1.5
   1-octadecanoyl-sn-glycerol 3-phosphate + H2O → Glycerol 3-phosphate + H+ + octadecanoate (n-C18:0)  (cytoplasm)
   Genes: 435591.18.peg.2365

71. Phospholipase A2 (phosphatidylethanolamine, n-C14:0) (PLIPA2E140), EC 3.1.1.4
   H2O + phosphatidylethanolamine (ditetradecanoyl, n-C14:0) → 1-Acyl-sn-glycero-3-phosphoethanolamine (n-C14:0) + H+ + tetradecanoate (n-C14:0)  (cytoplasm)
   Genes: 435591.18.peg.72

72. Lysophospholipase L1 (2-acylglycerophosphoethanolamine, n-C14:0) (LPLIPAL1E140), EC 3.1.1.5
   1-Acyl-sn-glycero-3-phosphoethanolamine (n-C14:0) + H2O → sn-Glycero-3-phosphoethanolamine + H+ + tetradecanoate (n-C14:0)  (cytoplasm)
   Genes: 435591.18.peg.2365

73. Phospholipase A1 (phosphatidate, n-C14:0) (PLIPA1A140), EC 3.1.1.32
   H2O + 1,2-ditetradecanoyl-sn-glycerol 3-phosphate → 2-tetradecanoyl-sn-glycerol 3-phosphate + tetradecanoate (n-C14:0)  (cytoplasm)
   Genes: 435591.18.peg.72

74. Lysophospholipase L2 (2-acylglycerophosphotidate, n-C14:0) (LPLIPAL2A140), EC 3.1.1.5
   2-tetradecanoyl-sn-glycerol 3-phosphate + H2O → Glycerol 3-phosphate + 2 H+ + tetradecanoate (n-C14:0)  (cytoplasm)
   Genes: 435591.18.peg.2365

75. Phospholipase A2 (phosphatidate, n-C14:0) (PLIPA2A140), EC 3.1.1.4
   H2O + 1,2-ditetradecanoyl-sn-glycerol 3-phosphate → 1-tetradecanoyl-sn-glycerol 3-phosphate + H+ + tetradecanoate (n-C14:0)  (cytoplasm)
   Genes: 435591.18.peg.72

76. 1-tetradecanoyl-sn-glycerol 3-phosphate O-acyltransferase (n-C14:0) (AGPAT140), EC 2.3.1.51
   1-tetradecanoyl-sn-glycerol 3-phosphate + Myristoyl-ACP (n-C14:0ACP) → acyl carrier protein + 1,2-ditetradecanoyl-sn-glycerol 3-phosphate  (cytoplasm)
   Genes: 435591.18.peg.2367

77. Lysophospholipase L1 (2-acylglycerophosphotidate, n-C14:0) (LPLIPAL1A140), EC 3.1.1.5
   1-tetradecanoyl-sn-glycerol 3-phosphate + H2O → Glycerol 3-phosphate + H+ + tetradecanoate (n-C14:0)  (cytoplasm)
   Genes: 435591.18.peg.2365

78. palmitoyl-1-acylglycerol-3-phosphate O-acyltransferase (ACOAAGPAT160), EC 2.3.1.51
   1-hexadecanoyl-sn-glycerol 3-phosphate + Palmitoyl-CoA (n-C16:0CoA) → CoA + 1,2-dihexadecanoyl-sn-glycerol 3-phosphate  (cytoplasm)
   Genes: 435591.18.peg.2367

79. CDP-diacylglycerol synthetase (n-C16:0) (DASYN160), EC 2.7.7.41
   CTP + H+ + 1,2-dihexadecanoyl-sn-glycerol 3-phosphate → CDP-1,2-dihexadecanoylglycerol + Diphosphate  (cytoplasm)
   Genes: 435591.18.peg.1886

80. Phosphatidylserine syntase (n-C16:0) (PSSA160), EC 2.7.8.8
   CDP-1,2-dihexadecanoylglycerol + L-serine → CMP + H+ + phosphatidylserine (dihexadecanoyl, n-C16:0)  (cytoplasm)
   Genes: 435591.18.peg.2606

81. Phosphatidylserine decarboxylase (n-C16:0) (PSD160), EC 4.1.1.65
   H+ + phosphatidylserine (dihexadecanoyl, n-C16:0) → CO2 + phosphatidylethanolamine (dihexadecanoyl, n-C16:0)  (cytoplasm)
   Genes: 435591.18.peg.2607

82. Phospholipase A1 (phosphatidylethanolamine, n-C16:0) (PLIPA1E160), EC 3.1.1.32
   H2O + phosphatidylethanolamine (dihexadecanoyl, n-C16:0) → 2-Acyl-sn-glycero-3-phosphoethanolamine (n-C16:0) + H+ + Hexadecanoate (n-C16:0)  (cytoplasm)
   Genes: 435591.18.peg.72

83. Lysophospholipase L2 (2-acylglycerophosphoethanolamine, n-C16:0) (LPLIPAL2E160), EC 3.1.1.5
   2-Acyl-sn-glycero-3-phosphoethanolamine (n-C16:0) + H2O → sn-Glycero-3-phosphoethanolamine + H+ + Hexadecanoate (n-C16:0)  (cytoplasm)
   Genes: 435591.18.peg.2365

84. Phospholipase A2 (phosphatidylethanolamine, n-C16:0) (PLIPA2E160), EC 3.1.1.4
   H2O + phosphatidylethanolamine (dihexadecanoyl, n-C16:0) → 1-Acyl-sn-glycero-3-phosphoethanolamine (n-C16:0) + H+ + Hexadecanoate (n-C16:0)  (cytoplasm)
   Genes: 435591.18.peg.72

85. Lysophospholipase L1 (2-acylglycerophosphoethanolamine, n-C16:0) (LPLIPAL1E160), EC 3.1.1.5
   1-Acyl-sn-glycero-3-phosphoethanolamine (n-C16:0) + H2O → sn-Glycero-3-phosphoethanolamine + H+ + Hexadecanoate (n-C16:0)  (cytoplasm)
   Genes: 435591.18.peg.2365

86. Phospholipase A1 (phosphatidate, n-C16:0) (PLIPA1A160), EC 3.1.1.32
   H2O + 1,2-dihexadecanoyl-sn-glycerol 3-phosphate → 2-hexadecanoyl-sn-glycerol 3-phosphate + Hexadecanoate (n-C16:0)  (cytoplasm)
   Genes: 435591.18.peg.72

87. Lysophospholipase L2 (2-acylglycerophosphotidate, n-C16:0) (LPLIPAL2A160), EC 3.1.1.5
   2-hexadecanoyl-sn-glycerol 3-phosphate + H2O → Glycerol 3-phosphate + 2 H+ + Hexadecanoate (n-C16:0)  (cytoplasm)
   Genes: 435591.18.peg.2365

88. Phospholipase A2 (phosphatidate, n-C16:0) (PLIPA2A160), EC 3.1.1.4
   H2O + 1,2-dihexadecanoyl-sn-glycerol 3-phosphate → 1-hexadecanoyl-sn-glycerol 3-phosphate + H+ + Hexadecanoate (n-C16:0)  (cytoplasm)
   Genes: 435591.18.peg.72

89. 1-hexadecanoyl-sn-glycerol 3-phosphate O-acyltransferase (n-C16:0) (AGPAT160), EC 2.3.1.51
   1-hexadecanoyl-sn-glycerol 3-phosphate + Palmitoyl-ACP (n-C16:0ACP) → acyl carrier protein + 1,2-dihexadecanoyl-sn-glycerol 3-phosphate  (cytoplasm)
   Genes: 435591.18.peg.2367

90. Lysophospholipase L1 (2-acylglycerophosphotidate, n-C16:0) (LPLIPAL1A160), EC 3.1.1.5
   1-hexadecanoyl-sn-glycerol 3-phosphate + H2O → Glycerol 3-phosphate + H+ + Hexadecanoate (n-C16:0)  (cytoplasm)
   Genes: 435591.18.peg.2365

91. isotetradecanoyl-1-acylglycerol-3-phosphate O-acyltransferase (ACOAAGPATI14), EC 2.3.1.51
   1-isotetradecanoyl-sn-glycerol 3-phosphate (12-methyl-tridecanoyl, iso-C14) + fa1coa,Iso-C14:0 CoA Isotetradecanoyl-CoA → CoA + H+ + 1,2-diisotetradecanoyl-sn-glycerol 3-phosphate (12-methyl-tridecanoyl, iso-C14)  (cytoplasm)
   Genes: 435591.18.peg.2367

92. isotetradecanoyl-phosphatidate cytidylyltransferase (DASYNI14), EC 2.7.7.41
   CTP + H+ + 1,2-diisotetradecanoyl-sn-glycerol 3-phosphate (12-methyl-tridecanoyl, iso-C14) → CDP-1,2-diisotetradecanoylglycerol (12-methyl-tridecanoyl, iso-C14) + Diphosphate  (cytoplasm)
   Genes: 435591.18.peg.1886

93. isotetradecanoyl-CDPdiacylglycerol-serine O-phosphatidyltransferase (PSSAI14), EC 2.7.8.8
   CDP-1,2-diisotetradecanoylglycerol (12-methyl-tridecanoyl, iso-C14) + L-serine → CMP + H+ + Phosphatidylserine (12-methyl-tridecanoyl, iso-C14)  (cytoplasm)
   Genes: 435591.18.peg.2606

94. isotetradecanoyl-phosphatidylserine decarboxylase (PSDI14), EC 4.1.1.65
   H+ + Phosphatidylserine (12-methyl-tridecanoyl, iso-C14) → CO2 + Phosphatidylethanolamine (12-methyl-tridecanoyl, iso-C14)  (cytoplasm)
   Genes: 435591.18.peg.2607

95. isopentadecanoyl-1-acylglycerol-3-phosphate O-acyltransferase (ACOAAGPATI15), EC 2.3.1.51
   1-isopentadecanoyl-sn-glycerol 3-phosphate (13-methyl-tetradecanoyl, iso-C15) + fa3coa,Iso-C15:0 CoA Isopentadecanoyl-CoA → CoA + H+ + 1,2-diisopentadecanoyl-sn-glycerol 3-phosphate (13-methyl-tetradecanoyl, iso-C15)  (cytoplasm)
   Genes: 435591.18.peg.2367

96. isopentadecanoyl-phosphatidate cytidylyltransferase (DASYNI15), EC 2.7.7.41
   CTP + H+ + 1,2-diisopentadecanoyl-sn-glycerol 3-phosphate (13-methyl-tetradecanoyl, iso-C15) → CDP-1,2-diisopentadecanoylglycerol (13-methyl-tetradecanoyl, iso-C15) + Diphosphate  (cytoplasm)
   Genes: 435591.18.peg.1886

97. isopentadecanoyl-CDPdiacylglycerol-serine O-phosphatidyltransferase (PSSAI15), EC 2.7.8.8
   CDP-1,2-diisopentadecanoylglycerol (13-methyl-tetradecanoyl, iso-C15) + L-serine → CMP + H+ + Phosphatidylserine (13-methyl-tetradecanoyl, iso-C15)  (cytoplasm)
   Genes: 435591.18.peg.2606

98. isopentadecanoyl-phosphatidylserine decarboxylase (PSDI15), EC 4.1.1.65
   H+ + Phosphatidylserine (13-methyl-tetradecanoyl, iso-C15) → CO2 + Phosphatidylethanolamine (13-methyl-tetradecanoyl, iso-C15)  (cytoplasm)
   Genes: 435591.18.peg.2607

99. isohexadecanoyl-1-acylglycerol-3-phosphate O-acyltransferase (ACOAAGPATI16), EC 2.3.1.51
   1-isohexadecanoyl-sn-glycerol 3-phosphate (14-methyl-pentadecanoyl, iso-C16) + fa6coa,Iso-C16:0 CoA Isohexadecanoyl-CoA → CoA + H+ + 1,2-diisohexadecanoyl-sn-glycerol 3-phosphate (14-methyl-pentadecanoyl, iso-C16)  (cytoplasm)
   Genes: 435591.18.peg.2367